AGORA2 Blautia nov ERR2230152: Ubiquinone and other terpenoid-quinone biosynthesis
Organism: Blautia nov ERR2230152
14 reactions and 1 gene.

1. Chorismate pyruvate lyase (CHRPL), EC 4.1.3.40
   chorismate => 4-hydroxybenzoate + Pyruvate  (cytosol)

2. Hydroxybenzoate octaprenyltransferase (HBZOPT), EC 2.5.1.39
   4-hydroxybenzoate + all-trans-Octaprenyl diphosphate => 3-Octaprenyl-4-hydroxybenzoate + Diphosphate  (cytosol)

3. Octaprenyl-hydroxybenzoate decarboxylase (OPHBDC), EC 4.1.1.-
   3-Octaprenyl-4-hydroxybenzoate + proton => 2-Octaprenylphenol + Carbon dioxide  (cytosol)

4. 2-Octaprenylphenol hydroxylase (anaerobic) (OPHHX3)
   2-Octaprenylphenol + 2 ATP + 3 Water + Nicotinamide adenine dinucleotide => 2-Octaprenyl-6-hydroxyphenol + 2 ADP + 3 proton + Nicotinamide adenine dinucleotide - reduced + 2 hydrogenphosphate  (cytosol)

5. 2-octaprenyl-6-hydroxyphenol methylase (OHPHM), EC 2.1.1.222, 2.1.1.64
   2-Octaprenyl-6-hydroxyphenol + S-Adenosyl-L-methionine => 2-Octaprenyl-6-methoxyphenol + S-Adenosyl-L-homocysteine + proton  (cytosol)

6. 2-octaprenyl-6-methoxyphenol hydroxylase (anaerobic) (OMPHHX3), EC 1.14.13.-
   2-Octaprenyl-6-methoxyphenol + 2 ATP + 3 Water + Nicotinamide adenine dinucleotide => 2-Octaprenyl-6-methoxy-1,4-benzoquinol + 2 ADP + 3 proton + Nicotinamide adenine dinucleotide - reduced + 2 hydrogenphosphate  (cytosol)

7. 2-Octaprenyl-6-methoxy-benzoquinol methylase (OMBZLM), EC 2.1.1.201
   2-Octaprenyl-6-methoxy-1,4-benzoquinol + S-Adenosyl-L-methionine => 2-Octaprenyl-3-methyl-6-methoxy- 1,4-benzoquinol + S-Adenosyl-L-homocysteine + proton  (cytosol)

8. 2-Octaprenyl-3-methyl-6-methoxy-1,4-benzoquinol hydroxylase (anaerobic) (OMMBLHX3), EC 1.14.13.-
   2-Octaprenyl-3-methyl-6-methoxy- 1,4-benzoquinol + 2 ATP + 3 Water + Nicotinamide adenine dinucleotide => 2-Octaprenyl-3-methyl-5-hydroxy-6-methoxy-1,4-benzoquinol + 2 ADP + 3 proton + Nicotinamide adenine dinucleotide - reduced + 2 hydrogenphosphate  (cytosol)

9. 3-Dimethylubiquinonol 3-methyltransferase (DMQMT), EC 2.1.1.64
   2-Octaprenyl-3-methyl-5-hydroxy-6-methoxy-1,4-benzoquinol + S-Adenosyl-L-methionine => S-Adenosyl-L-homocysteine + proton + Ubiquinol-8  (cytosol)

10. S-adenosylmethione:2-demthylmenaquinone methyltransferase (menaquinone 7), reversed (AMMQT7rev), EC 2.1.1.163
   S-Adenosyl-L-homocysteine + proton + Menaquinone 7 => 2-Demethylmenaquinone 7 + S-Adenosyl-L-methionine  (cytosol)

11. 1,4-dihydroxy-2-naphthoate polyprenyltransferase (DHNAOT7), EC 2.5.1.74
   2-Demethylmenaquinone 7 + Carbon dioxide + Nicotinamide adenine dinucleotide - reduced + Diphosphate => 1,4-Dihydroxy-2-naphthoate + all-trans-Heptaprenyl diphosphate + Nicotinamide adenine dinucleotide  (cytosol)

12. 1,4-dihydroxy-2-naphthoate octaprenyltransferase (DHNAOT4), EC 2.5.1.74
   1,4-Dihydroxy-2-naphthoate + proton + all-trans-Octaprenyl diphosphate => 2-Demethylmenaquinol 8 + Carbon dioxide + Diphosphate  (cytosol)

13. S-adenosylmethione:2-demthylmenaquinole methyltransferase (menaquinone 8) (AMMQLT8), EC 2.1.1.163
   2-Demethylmenaquinol 8 + S-Adenosyl-L-methionine => S-Adenosyl-L-homocysteine + proton + Menaquinol 8  (cytosol)

14. 2-succinyl-5-enolpyruvyl-6-hydroxy-3-cyclohexene-1-carboxylic-acid synthase (SEPHCHS), EC 2.2.1.9
   2-Oxoglutarate + proton + Isochorismate => 2-Succinyl-5-enolpyruvyl-6-hydroxy-3-cyclohexene-1-carboxylate + Carbon dioxide  (cytosol)
   Genes: ERR2230152.contigs.RAST.CDS.1449